2702.269 (emmamglass/bacterialvaginosis_interactions): Exchange and demand reactions
Organism: Gardnerella vaginalis
75 reactions.

Boundary reactions, extracellular, both ways: Mg; Farnesyldiphosphate; 3MOP; L-ala-L-leu; Oxaloacetate; L-ala-L-his; Tetradecenoyl-CoA; Trithionate; UDP-N-acetylglucosamine; Selenite; Acetyl-ACP; Ca2+; Farnesylfarnesylgeraniol; L-ala-L-gln; dAMP; Ala-Ala; fructoselysine; 3-Methyl-2-oxobutanoate; Mn2+; Sphinganine 1-phosphate; L-alanine-D-glutamate-meso-2,6-diaminoheptanedioate-D-alanine; TPP; fe3; L-Malate; K+; Malonyl-CoA; Quinolinate; Selenocysteine; Na+; Celloheptaose; Supraene; Selenate; 5-Methyltetrahydrofolate; Cl-; hexadecanoyl-acp; Co3+; Dethiobiotin; Citrate; FADH2; Tetrathionate; tetracosanoate; Catechol; L-Prolinylglycine; L-met-L-ala; H2O; methymenaquinol 7; H+; Ubiquinol-8; Sulfite; Cytochrome c3+; L-Alanine; L-Arginine; L-Asparagine; L-Aspartate; L-Cysteine; L-Glutamine; L-Glutamate; Glycine; L-Histidine; L-Isoleucine; L-Leucine; L-Lysine; L-Methionine; L-Phenylalanine; L-Proline; L-Serine; L-Threonine; L-Tryptophan; L-Tyrosine; L-Valine; D-Glucose; Co2+; Fe2+; Ubiquinone-8.

Boundary reactions, cytosol, leaves the system: Biomass.